One subsystem of Shewanella_halifaxensis_HAW-EB4_SEED_model (yw595/SEED), a genome-scale metabolic model of Shewanella halifaxensis: 34 reactions and 26 genes.

1. ATP:AMP phosphotransferase, EC 2.7.4.3
   ATP + AMP ⇌ 2 ADP  (cytosol)
   Genes: peg.1588

2. 2'-Deoxyguanosine 5'-monophosphate phosphohydrolase, EC 3.1.3.5
   H2O + dGMP → Phosphate + H+ + Deoxyguanosine  (cytosol)
   Genes: (peg.1353) or (peg.2209) or (peg.2372) or (peg.3338)

3. dGTP triphosphohydrolase, EC 3.1.5.1
   H2O + dGTP ⇌ H+ + Deoxyguanosine + Triphosphate  (cytosol)
   Genes: peg.2231

4. ATP:AMP phosphotransferase, EC 2.7.4.3
   ATP + dAMP ⇌ ADP + dADP  (cytosol)
   Genes: peg.1588

5. 2'-Deoxyadenosine 5'-monophosphate phosphohydrolase, EC 3.1.3.5
   H2O + dAMP → Phosphate + H+ + Deoxyadenosine  (cytosol)
   Genes: (peg.1353) or (peg.2209) or (peg.2372) or (peg.3338)

6. Deoxyadenosine aminohydrolase, EC 3.5.4.4
   H2O + H+ + Deoxyadenosine → NH3 + Deoxyinosine  (cytosol)
   Genes: peg.3446

7. Deoxyinosine:orthophosphate ribosyltransferase, EC 2.4.2.4
   Phosphate + H+ + Deoxyinosine ⇌ HYXN + deoxyribose-1-phosphate  (cytosol)
   Genes: (peg.3104) or (peg.3833) or (peg.725)

8. Inosine ribohydrolase, EC 3.2.2.1
   H2O + Inosine ⇌ D-Ribose + HYXN  (cytosol)
   Genes: (peg.2403) or (peg.4271)

9. Adenosine ribohydrolase, EC 3.2.2.1
   H2O + Adenosine ⇌ D-Ribose + Adenine  (cytosol)
   Genes: (peg.2403) or (peg.4271)

10. Guanosine ribohydrolase, EC 3.2.2.1
   H2O + Guanosine ⇌ D-Ribose + Guanine  (cytosol)
   Genes: (peg.2403) or (peg.4271)

11. Xanthosine ribohydrolase, EC 3.2.2.1
   H2O + Xanthosine ⇌ D-Ribose + XAN  (cytosol)
   Genes: (peg.2403) or (peg.4271)

12. Xanthosine:orthophosphate ribosyltransferase, EC 2.4.2.-, 2.4.2.1
   Phosphate + H+ + Xanthosine ⇌ XAN + Ribose 1-phosphate  (cytosol)
   Genes: (peg.3104) or (peg.3833) or (peg.725)

13. XMP:pyrophosphate phosphoribosyltransferase, EC 2.4.2.8
   PRPP + XAN → PPi + XMP  (cytosol)
   Genes: (peg.1836) or (peg.744) or (peg.874)

14. Xanthosine-5'-phosphate:L-glutamine amido-ligase (AMP-forming), EC 6.3.5.2
   H2O + ATP + L-Glutamine + XMP → PPi + AMP + L-Glutamate + H+ + GMP  (cytosol)
   Genes: peg.1368

15. NADH:guanosine-5'-phosphate oxidoreductase(deaminating), EC 1.7.1.7
   NADPH + 2 H+ + GMP → NADP + NH3 + IMP  (cytosol)
   Genes: peg.4245

16. ATP:inosine 5'-phosphotransferase, EC 2.7.1.73
   ATP + Inosine ⇌ ADP + IMP  (cytosol)
   Genes: peg.1590

17. IMP:NAD+ oxidoreductase, EC 1.1.1.205
   H2O + NAD + IMP ⇌ NADH + H+ + XMP  (cytosol)
   Genes: peg.1367

18. Xanthosine 5'-phosphate phosphohydrolase, EC 3.1.3.5
   H2O + XMP → Phosphate + H+ + Xanthosine  (cytosol)
   Genes: (peg.1353) or (peg.2209) or (peg.2372) or (peg.3338)

19. IMP:L-aspartate ligase (GDP-forming), EC 6.3.4.4
   GTP + L-Aspartate + IMP → Phosphate + GDP + 2 H+ + Adenylosuccinate  (cytosol)
   Genes: peg.3645

20. N6-(1,2-Dicarboxyethyl)AMP AMP-lyase, EC 4.3.2.2
   Adenylosuccinate ⇌ AMP + Fumarate  (cytosol)
   Genes: peg.1703

21. Inosine 5'-monophosphate phosphohydrolase, EC 3.1.3.5
   H2O + IMP → Phosphate + H+ + Inosine  (cytosol)
   Genes: (peg.1353) or (peg.2209) or (peg.2372) or (peg.3338)

22. inosine:orthophosphate ribosyltransferase, EC 2.4.2.15
   Phosphate + H+ + Inosine ⇌ HYXN + Ribose 1-phosphate  (cytosol)
   Genes: (peg.3104) or (peg.3833) or (peg.725)

23. IMP:pyrophosphate phosphoribosyltransferase, EC 2.4.2.8
   PRPP + HYXN → PPi + IMP  (cytosol)
   Genes: (peg.744) or (peg.874)

24. Adenosine:orthophosphate ribosyltransferase, EC 2.4.2.1
   Phosphate + H+ + Adenosine ⇌ Adenine + Ribose 1-phosphate  (cytosol)
   Genes: (peg.3104) or (peg.3833) or (peg.725)

25. Adenine aminohydrolase, EC 3.5.4.2
   H2O + H+ + Adenine → NH3 + HYXN  (cytosol)
   Genes: peg.2811

26. AMP:pyrophosphate phosphoribosyltransferase, EC 2.4.2.8
   PRPP + Adenine → PPi + AMP  (cytosol)
   Genes: peg.1579

27. guanosine:orthophosphate ribosyltransferase, EC 2.4.2.15
   Phosphate + H+ + Guanosine ⇌ Guanine + Ribose 1-phosphate  (cytosol)
   Genes: (peg.3104) or (peg.3833) or (peg.725)

28. GMP:pyrophosphate phosphoribosyltransferase, EC 2.4.2.7
   PRPP + Guanine → PPi + GMP  (cytosol)
   Genes: (peg.1836) or (peg.744) or (peg.874)

29. Guanosine 5'-monophosphate phosphohydrolase, EC 3.1.3.5
   H2O + GMP → Phosphate + H+ + Guanosine  (cytosol)
   Genes: (peg.1353) or (peg.2209) or (peg.2372) or (peg.3338)

30. ATP:inosine 5'-phosphotransferase, EC 2.7.1.73
   ATP + Guanosine ⇌ ADP + GMP  (cytosol)
   Genes: peg.1590

31. Guanine aminohydrolase, EC 3.5.4.3
   H2O + H+ + Guanine → NH3 + XAN  (cytosol)
   Genes: (peg.3285) or (peg.658)

32. Adenosine 5'-monophosphate phosphohydrolase, EC 3.1.3.5
   H2O + AMP → Phosphate + H+ + Adenosine  (cytosol)
   Genes: (peg.1353) or (peg.2209) or (peg.2372) or (peg.3338)

33. Adenosine aminohydrolase, EC 3.5.4.4
   H2O + H+ + Adenosine → NH3 + Inosine  (cytosol)
   Genes: peg.3446

34. ATP:nucleoside-diphosphate phosphatransferase, EC 2.7.4.6
   ATP + GDP ⇌ ADP + GTP  (cytosol)
   Genes: peg.1570

Subsystem: Purine conversions